KBase model GCF_000953695.1: Transport, Inner Membrane
Organism: Aliivibrio wodanis
35 reactions and 58 genes.
The model file names no subsystems; reactions are grouped by the subsystem or pathway that their identifiers have in BiGG, VMH, KEGG or MetaCyc, so a group may be only a fragment of its pathway.

- H2O [cytosol] + ATP [cytosol] + Cbl [extracellular space] → ADP [cytosol] + Phosphate [cytosol] + H+ [cytosol] + Cbl [cytosol]. Cob(1)alamin transport via ABC system (EC 3.6.3.33), encoded by AWOD_RS13045 and AWOD_RS19585.
- Phosphoenolpyruvate [cytosol] + GLUM [extracellular space] ⇌ Pyruvate [cytosol] + D-Glucosamine phosphate [cytosol]. D-glucosamine transport via PEP:Pyr PTS, encoded by AWOD_RS10410.
- Phosphoenolpyruvate [cytosol] + D-Fructose [extracellular space] ⇌ Pyruvate [cytosol] + D-fructose-1-phosphate [cytosol]. D-fructose transport via PEP:Pyr PTS, encoded by AWOD_RS15580 and AWOD_RS10410 and AWOD_RS18980 and AWOD_RS15595 and AWOD_RS15575 and AWOD_RS18990.
- Phosphoenolpyruvate [cytosol] + D-Mannitol [extracellular space] ⇌ Pyruvate [cytosol] + D-mannitol-1-phosphate [cytosol]. mannitol transport via PEP:Pyr PTS, encoded by AWOD_RS10410 and AWOD_RS01225.
- Phosphoenolpyruvate [cytosol] + Maltose [extracellular space] ⇌ Pyruvate [cytosol] + maltose-6-phosphate [cytosol]. maltose transport via PEP:Pyr PTS, encoded by AWOD_RS01685 or AWOD_RS10410.
- Phosphoenolpyruvate [cytosol] + Sucrose [extracellular space] ⇌ Pyruvate [cytosol] + 6-Phosphosucrose [cytosol]. sucrose transport via PEP:Pyr PTS, encoded by AWOD_RS10410 and AWOD_RS19215.
- Phosphoenolpyruvate [cytosol] + Dulcose [extracellular space] ⇌ Pyruvate [cytosol] + Galactitol 1-phosphate [cytosol]. Galactitol transport via PEP:Pyr PTS, encoded by AWOD_RS10410.
- Phosphoenolpyruvate [cytosol] + N-Acetyl-D-glucosamine [extracellular space] ⇌ Pyruvate [cytosol] + N-Acetyl-D-glucosamine 6-phosphate [cytosol]. N-Acetyl-D-glucosamine transport via PEP:Pyr PTS, encoded by AWOD_RS10410 and AWOD_RS17580 and AWOD_RS04085.
- Phosphoenolpyruvate [cytosol] + Ursin [extracellular space] ⇌ Pyruvate [cytosol] + Arbutin-6P [cytosol]. arbutin transport via PEP:Pyr PTS, encoded by AWOD_RS10410.
- Phosphoenolpyruvate [cytosol] + Sorbitol [extracellular space] ⇌ Pyruvate [cytosol] + Sorbitol 6-phosphate [cytosol]. D-sorbitol transport via PEP:Pyr PTS, encoded by AWOD_RS10410.
- Phosphoenolpyruvate [cytosol] + D-Mannose [extracellular space] ⇌ Pyruvate [cytosol] + D-mannose-6-phosphate [cytosol]. D-mannose transport via PEP:Pyr PTS, encoded by AWOD_RS10410.
- D-Glucose [extracellular space] + Phosphoenolpyruvate [cytosol] ⇌ Pyruvate [cytosol] + D-glucose-6-phosphate [cytosol]. D-glucose transport via PEP:Pyr PTS, encoded by (AWOD_RS09605 and AWOD_RS10415) or (AWOD_RS10410 and AWOD_RS10415 and AWOD_RS09605).
- Phosphoenolpyruvate [cytosol] + TRHL [extracellular space] ⇌ Pyruvate [cytosol] + Trehalose 6-phosphate [cytosol]. trehalose transport via PEP:Pyr PTS, encoded by AWOD_RS10410 and AWOD_RS16485.
- H2O [cytosol] + ATP [cytosol] + Glycerol-3-phosphate [extracellular space] → ADP [cytosol] + Phosphate [cytosol] + H+ [cytosol] + Glycerol-3-phosphate [cytosol]. ATP phosphohydrolase (glycerol-3-phosphate-importing) (EC 3.6.3.20, 7.6.2.j), encoded by AWOD_RS14205 or AWOD_RS14190 or AWOD_RS14200 or AWOD_RS14195.
- L-Glutamate [extracellular space] + Na+ [extracellular space] ⇌ L-Glutamate [cytosol] + Na+ [cytosol]. Na+/glutamate symport, encoded by (gltS [AWOD_RS16575] and gltS [AWOD_RS16430]) or AWOD_RS03295 or (AWOD_RS05915 and gltS [AWOD_RS13760]).
- Succinate [extracellular space] + 3 H+ [extracellular space] ⇌ Succinate [cytosol] + 3 H+ [cytosol]. Succintate transport via proton symport (3 H), encoded by AWOD_RS01245 and AWOD_RS11045.
- H2O [cytosol] + ATP [cytosol] + L-Methionine [extracellular space] → ADP [cytosol] + Phosphate [cytosol] + L-Methionine [cytosol] + H+ [cytosol]. nonpolar-amino-acid-transporting ATPase (EC 3.6.3.22), encoded by metQ [AWOD_RS03390] and AWOD_RS03395.
- H2O [cytosol] + ATP [cytosol] + L-Histidine [extracellular space] → ADP [cytosol] + Phosphate [cytosol] + H+ [cytosol] + L-Histidine [cytosol]. ATP phosphohydrolase (polar-amino-acid-importing) (EC 3.6.3.21), encoded by AWOD_RS08700.
- H2O [cytosol] + ATP [cytosol] + Spermidine [extracellular space] → ADP [cytosol] + Phosphate [cytosol] + H+ [cytosol] + Spermidine [cytosol]. spermidine transport via ABC system (EC 3.6.3.31), encoded by AWOD_RS06975 and AWOD_RS20080 and AWOD_RS06965 and potD [AWOD_RS06960] and AWOD_RS20085 and potD [AWOD_RS06955] and AWOD_RS06970.
- H2O [cytosol] + ATP [cytosol] + D-Methionine [extracellular space] → ADP [cytosol] + Phosphate [cytosol] + H+ [cytosol] + D-Methionine [cytosol]. D-methionine transport via ABC system (EC 7.4.2.j), encoded by metQ [AWOD_RS03390] and AWOD_RS03395.
- L-Aspartate [extracellular space] + 3 H+ [extracellular space] ⇌ L-Aspartate [cytosol] + 3 H+ [cytosol]. L-asparate transport via proton symport (3 H), encoded by AWOD_RS01245 and AWOD_RS11045.
- H2O [cytosol] + ATP [cytosol] + L-Lysine [extracellular space] → ADP [cytosol] + Phosphate [cytosol] + L-Lysine [cytosol] + H+ [cytosol]. ATP phosphohydrolase (polar-amino-acid-importing) (EC 3.6.3.21), encoded by AWOD_RS08710.
- H2O [cytosol] + ATP [cytosol] + Putrescine [extracellular space] → ADP [cytosol] + Phosphate [cytosol] + H+ [cytosol] + Putrescine [cytosol]. putrescine transport via ABC system (EC 3.6.3.31), encoded by AWOD_RS06975 and AWOD_RS20080 and AWOD_RS06965 and potD [AWOD_RS06960] and AWOD_RS20085 and potD [AWOD_RS06955] and AWOD_RS06970.
- H+ [extracellular space] + Phenylpropanoate [extracellular space] ⇌ H+ [cytosol] + Phenylpropanoate [cytosol]. 3-phenylpropionate transport via proton symport, reversible, encoded by AWOD_RS12800.
- H2O [cytosol] + ATP [cytosol] + Amylotriose [extracellular space] → ADP [cytosol] + Phosphate [cytosol] + H+ [cytosol] + Amylotriose [cytosol]. ATP phosphohydrolase (disaccharide-importing) (EC 3.6.3.18), encoded by AWOD_RS01685 or (AWOD_RS18270 and AWOD_RS14945 and AWOD_RS14935 and AWOD_RS18265 and AWOD_RS19350 and AWOD_RS14930 and AWOD_RS14940 and AWOD_RS18275 and AWOD_RS18260).
- H2O [cytosol] + ATP [cytosol] + Maltose [extracellular space] → ADP [cytosol] + Phosphate [cytosol] + H+ [cytosol] + Maltose [cytosol]. Maltose-ABC transport (EC 3.6.3.18, 3.6.3.19, 3.A.1.1.-), encoded by AWOD_RS01685 or (AWOD_RS14930 and AWOD_RS18275) or (AWOD_RS18270 and AWOD_RS14945 and AWOD_RS14935 and AWOD_RS18265 and AWOD_RS19350 and AWOD_RS14940 and AWOD_RS18260).
- H2O [cytosol] + ATP [cytosol] + BET [extracellular space] → ADP [cytosol] + Phosphate [cytosol] + H+ [cytosol] + BET [cytosol]. Glycine betaine transport via ABC system (EC 3.A.1.12.-), encoded by (choV [AWOD_RS19990] and AWOD_RS14700) or (AWOD_RS14690 and AWOD_RS19920 and AWOD_RS19980).
- Formate [extracellular space] + H+ [extracellular space] ⇌ Formate [cytosol] + H+ [cytosol]. formate transport in via proton symport, encoded by focA [AWOD_RS18340] and focA [AWOD_RS15765].
- H2O [cytosol] + ATP [cytosol] + L-Proline [extracellular space] → ADP [cytosol] + Phosphate [cytosol] + H+ [cytosol] + L-Proline [cytosol]. nonpolar-amino-acid-transporting ATPase (EC 3.6.3.22), encoded by (choV [AWOD_RS19990] and AWOD_RS14700) or (AWOD_RS14690 and AWOD_RS19920 and AWOD_RS19980).
- H2O [cytosol] + ATP [cytosol] + D-Ribose [extracellular space] → ADP [cytosol] + Phosphate [cytosol] + H+ [cytosol] + D-Ribose [cytosol]. monosaccharide-transporting ATPase (EC 3.6.3.17), encoded by AWOD_RS06235 and AWOD_RS06230 and AWOD_RS06245 and AWOD_RS06240.
- H2O [cytosol] + ATP [cytosol] + Maltohexaose [extracellular space] → ADP [cytosol] + Phosphate [cytosol] + H+ [cytosol] + Maltohexaose [cytosol]. maltohexaose transport via ABC system, encoded by AWOD_RS01685 or (AWOD_RS18265 and AWOD_RS14940) or (AWOD_RS14935 and AWOD_RS18260) or (AWOD_RS14930 and AWOD_RS18275) or (AWOD_RS19350 and AWOD_RS14945 and AWOD_RS18270).
- H2O [cytosol] + ATP [cytosol] + Thiamin [extracellular space] → ADP [cytosol] + Phosphate [cytosol] + H+ [cytosol] + Thiamin [cytosol]. thiamine transport via ABC system (EC 7.6.2.p), encoded by AWOD_RS12465 and thiP [AWOD_RS12460].
- Mn2+ [extracellular space] + H+ [extracellular space] → Mn2+ [cytosol] + H+ [cytosol]. manganese transport in via proton symport (EC 2.A.55.-.-), no gene assigned.
- H2O [cytosol] + ATP [cytosol] + Ornithine [extracellular space] → ADP [cytosol] + Phosphate [cytosol] + Ornithine [cytosol] + H+ [cytosol]. ornithine transport via ABC system (EC 3.6.3.21), encoded by AWOD_RS08710.
- L-Arginine [extracellular space] + Ornithine [cytosol] ⇌ L-Arginine [cytosol] + Ornithine [extracellular space]. arginine/ornithine antiporter, encoded by AWOD_RS10430.

Genes: AWOD_RS08710, AWOD_RS13045, AWOD_RS19585, AWOD_RS10410, AWOD_RS15580, AWOD_RS18980, AWOD_RS15595, AWOD_RS15575, AWOD_RS18990, AWOD_RS14205, AWOD_RS14190, AWOD_RS14200, AWOD_RS14195, gltS, AWOD_RS03295, AWOD_RS05915, AWOD_RS01245, AWOD_RS11045, AWOD_RS01225, AWOD_RS10430, AWOD_RS01685, metQ, AWOD_RS03395, AWOD_RS08700, AWOD_RS19215, AWOD_RS06975, AWOD_RS20080, AWOD_RS06965, potD, AWOD_RS20085, AWOD_RS06970, AWOD_RS17580, AWOD_RS04085, AWOD_RS12800, AWOD_RS18270, AWOD_RS14945, AWOD_RS14935, AWOD_RS18265, AWOD_RS19350, AWOD_RS14930, AWOD_RS14940, AWOD_RS18275, AWOD_RS18260, choV, AWOD_RS14700, AWOD_RS14690, AWOD_RS19920, AWOD_RS19980, focA, AWOD_RS09605, AWOD_RS10415, AWOD_RS16485, AWOD_RS06235, AWOD_RS06230, AWOD_RS06245, AWOD_RS06240, AWOD_RS12465, thiP